One subsystem of rFASTCORMICS_Mouse_brain (BaloniLab/iMiceBrain), a genome-scale metabolic model of Mus musculus: 8 reactions and 3 genes.

- H2O + Oxygen + Pyridoxamine → Hydrogen Peroxide + Ammonium + Pyridoxal in the cytoplasm. Pyridoxamine:oxygen oxidoreductase (deaminating) (EC 1.4.3.5), encoded by Pnpo. Rhea 30775, 30776; KEGG R01710; MetaNetX MNXR103367.
- ATP + Pyridoxal → ADP + H+ + Pyridoxal 5-Phosphate in the cytoplasm. Pyridoxal kinase (EC 2.7.1.35), encoded by Pdxk. Rhea 10224, 10225; KEGG R00174; MetaNetX MNXR103361.
- H2O + Pyridoxal 5-Phosphate → Orthophosphate + Pyridoxal in the cytoplasm. Pyridoxal 5-phosphate phosphatase (EC 3.1.3.74), encoded by Pdxp. Rhea 20533, 20534; KEGG R00173; MetaNetX MNXR103368.
- Oxygen + Pyridoxine → Hydrogen Peroxide + Pyridoxal in the cytoplasm. Pyridoxine oxidase (EC 1.1.3.12, 1.4.3.5), encoded by Pnpo. Rhea 15033, 15034; KEGG R01711; MetaNetX MNXR103363.
- ATP + Pyridoxamine → ADP + H+ + Pyridoxamine 5-Phosphate in the cytoplasm. Pyridoxamine kinase (EC 2.7.1.35), encoded by Pdxk. Rhea 25104, 25105; KEGG R02493; MetaNetX MNXR103357.
- H2O + Oxygen + Pyridoxamine 5-Phosphate → Hydrogen Peroxide + Ammonium + Pyridoxal 5-Phosphate in the cytoplasm. Pyridoxamine 5'-phosphate oxidase (EC 1.4.3.5), encoded by Pnpo. Rhea 15817, 15818; KEGG R00277; MetaNetX MNXR103355.
- ATP + Pyridoxine → ADP + H+ + Pyridoxine 5-Phosphate in the cytoplasm. Pyridoxine kinase (EC 2.7.1.35), encoded by Pdxk. Rhea 25108, 25109; KEGG R01909; MetaNetX MNXR103362.
- Oxygen + Pyridoxine 5-Phosphate → Hydrogen Peroxide + Pyridoxal 5-Phosphate in the cytoplasm. Pyridoxine 5'-phosphate oxidase (EC 1.4.3.5), encoded by Pnpo. Rhea 15149, 15150; KEGG R00278; MetaNetX MNXR102438.

Subsystem: Vitamin B6 metabolism